ROS detoxification in Enterococcus faecalis TX0017
Subsystem of AGORA2 Enterococcus faecalis TX0017, a genome-scale metabolic model of Enterococcus faecalis TX0017, version 2.01. It holds 3 reactions and 8 genes.

- 2 H+ + 2 superoxide -> Hydrogen peroxide + O2 in the cytosol. Superoxide Dismutase (EC 1.15.1.1), encoded by HMPREF9500_RS12780 or WP_002361201.1.
- Hydrogen peroxide + Reduced thioredoxin -> 2 H2O + Oxidized thioredoxin in the cytosol. hydrogen peroxide reductase (thioredoxin) (EC 1.11.1.7), encoded by WP_002330914.1 or HMPREF9500_RS04440 or WP_002365483.1 or WP_002401214.1.
- 2 Hydrogen peroxide -> 2 H2O + O2 in the cytosol. Hydrogen-Peroxide:Hydrogen-Peroxide Oxidoreductase Ec:1.11.1.6, encoded by (HMPREF9500_RS05410 or WP_002365671.1) or (HMPREF9500_RS05410 or WP_002365671.1).